Cardiolipin Biosynthesis CL(i-12:0/a-15:0/i-14:0/i-19:0) (SMP0049924, PW050832)

Organism: Homo sapiens
Category: Disease

Summary
Cardiolipin (CL) is an important component of the inner mitochondrial membrane where it constitutes about 20% of the total lipid composition. It is essential for the optimal function of numerous enzymes that are involved in mitochondrial energy metabolism. (Wikipedia) Cardiolipin biosynthesis occurs mainly in the mitochondria, but there also exists an alternative synthesis route for CDP-diacylglycerol that takes place in the endoplasmic reticulum. This second route may supplement this pathway. All membrane-localized enzymes are coloured dark green in the image. First, dihydroxyacetone phosphate (or glycerone phosphate) from glycolysis is used by the cytosolic enzyme glycerol-3-phosphate dehydrogenase [NAD(+)] to synthesize sn-glycerol 3-phosphate. Second, the mitochondrial outer membrane enzyme glycerol-3-phosphate acyltransferase esterifies an acyl-group to the sn-1 position of sn-glycerol 3-phosphate to form 1-acyl-sn-glycerol 3-phosphate (lysophosphatidic acid or LPA). Third, the enzyme 1-acyl-sn-glycerol-3-phosphate acyltransferase converts LPA into phosphatidic acid (PA or 1,2-diacyl-sn-glycerol 3-phosphate) by esterifying an acyl-group to the sn-2 position of the glycerol backbone. PA is then transferred to the inner mitochondrial membrane to continue cardiolipin synthesis. Fourth, magnesium-dependent phosphatidate cytidylyltransferase catalyzes the conversion of PA into CDP-diacylglycerol. Fifth, CDP-diacylglycerol--glycerol-3-phosphate 3-phosphatidyltransferase synthesizes phosphatidylglycerophosphate (PGP). Sixth, phosphatidylglycerophosphatase and protein-tyrosine phosphatase dephosphorylates PGP to form phosphatidylglycerol (PG). Last, cardiolipin synthase catalyzes the synthesis of cardiolipin by transferring a phosphatidyl group from a second CDP-diacylglycerol to PG. It requires a divalent metal cation cofactor. Newly synthesized cardiolipins undergo remodeling, a process carried out by the enzyme tafazzin. A mutated tafazzin gene disrupts this post-synthetic remodeling and causes Barth syndrome (BTHS), an X-linked human disease (PMID: 16973164). BTHS patients seem to lack acyl specificity and consequently, many potential cardiolipin species can exist (PMID: 16226238).

Reactions
1. NADH + Dihydroxyacetone phosphate + Hydrogen Ion => NAD + Glycerol 3-phosphate; catalyst: Glycerol-3-phosphate dehydrogenase [NAD(+)], cytoplasmic (GPD1)
2. Isododecanoyl-CoA + Glycerol 3-phosphate => Coenzyme A + LPA(i-12:0/0:0); catalyst: Glycerol-3-phosphate acyltransferase 1, mitochondrial (GPAM)
3. LPA(i-12:0/0:0) + Anteisopentadecanoyl-CoA => Coenzyme A + PA(i-12:0/a-15:0); catalyst: 1-acyl-sn-glycerol-3-phosphate acyltransferase epsilon (AGPAT5)
4. Cytidine triphosphate + PA(i-12:0/a-15:0) => CDP-DG(i-12:0/a-15:0) + Pyrophosphate; catalyst: Phosphatidate cytidylyltransferase 2 (CDS2); EC 2.7.7.41
5. CDP-DG(i-12:0/a-15:0) + Glycerol 3-phosphate => Cytidine monophosphate + PGP(i-12:0/a-15:0); catalyst: CDP-diacylglycerol--glycerol-3-phosphate 3-phosphatidyltransferase, mitochondrial (PGS1); EC 2.7.8.5
6. Water + PGP(i-12:0/a-15:0) => PG(i-12:0/a-15:0) + Phosphate; catalyst: Phosphatidylglycerophosphatase and protein-tyrosine phosphatase 1 (PTPMT1)
7. CDP-DG(i-14:0/i-19:0) + PG(i-12:0/a-15:0) => Cytidine monophosphate + CL(i-12:0/a-15:0/i-14:0/i-19:0); catalyst: Cardiolipin synthase (CRLS1)

Linked pathways
Glycolysis via Dihydroxyacetone phosphate

Proteins
Phosphatidate cytidylyltransferase 2 (CDS2, O95674); Cardiolipin synthase (CRLS1, Q9UJA2); CDP-diacylglycerol--glycerol-3-phosphate 3-phosphatidyltransferase, mitochondrial (PGS1, Q32NB8); Glycerol-3-phosphate acyltransferase 1, mitochondrial (GPAM, Q9HCL2); Glycerol-3-phosphate dehydrogenase [NAD(+)], cytoplasmic (GPD1, P21695); Phosphatidylglycerophosphatase and protein-tyrosine phosphatase 1 (PTPMT1, Q8WUK0); 1-acyl-sn-glycerol-3-phosphate acyltransferase epsilon (AGPAT5, Q9NUQ2)

Metabolites
Anteisopentadecanoyl-CoA; CDP-DG(i-12:0/a-15:0); CDP-DG(i-14:0/i-19:0); CL(i-12:0/a-15:0/i-14:0/i-19:0); Coenzyme A; Cytidine monophosphate; Cytidine triphosphate; Dihydroxyacetone phosphate; Glycerol 3-phosphate; Hydrogen Ion; Isododecanoyl-CoA; LPA(i-12:0/0:0); NAD; NADH; PA(i-12:0/a-15:0); PG(i-12:0/a-15:0); PGP(i-12:0/a-15:0); Phosphate; Pyrophosphate; Water

References
PMID 16678169, PMID 21173190, PMID 22409430, PMID 18238778, PMID 16460752, PMID 24549054, PMID 7772607, PMID 14702039, PMID 17974005